Benzoate degradation - Cronobacter malonaticus CMCC45402
KEGG pathway csi00362
Organism: Cronobacter malonaticus CMCC45402 (Prokaryotes > Bacteria > Enterobacteria > Cronobacter)
Genes are placed on KEGG's reference pathway by orthology. The organism may not use every step.
Class: Metabolism > Xenobiotics biodegradation and metabolism

## Reactions
* 2-Hydroxymuconate <=> gamma-Oxalocrotonate (R03966, EC 5.3.2.6). Catalysed by 4-oxalocrotonate tautomerase: P262_02966.
* 3-Oxoadipyl-CoA => Succinyl-CoA + Acetyl-CoA. Succinyl-CoA + Acetyl-CoA <=> CoA + 3-Oxoadipyl-CoA (R00829, EC 2.3.1.16). Catalysed by acetyl-CoA acyltransferase: P262_05428, P262_01735.
* 2-Carboxy-2,5-dihydro-5-oxofuran-2-acetate <=> 2-Oxo-2,3-dihydrofuran-5-acetate. 2-Carboxy-2,5-dihydro-5-oxofuran-2-acetate <=> 2-Oxo-2,3-dihydrofuran-5-acetate + CO2 (R03470, EC 4.1.1.44). Catalysed by 4-carboxymuconolactone decarboxylase: P262_01437.
* 3-Hydroxypimeloyl-CoA => 3-Oxopimeloyl-CoA. 3-Hydroxypimeloyl-CoA + NAD+ <=> 3-Oxopimeloyl-CoA + NADH + H+ (R05305, EC 1.1.1.35). Catalysed by 3-hydroxyacyl-CoA dehydrogenase / enoyl-CoA hydratase / 3-hydroxybutyryl-CoA epimerase: P262_01738; 3-hydroxyacyl-CoA dehydrogenase / enoyl-CoA hydratase / 3-hydroxybutyryl-CoA epimerase / enoyl-CoA isomerase: P262_05426.
* 3-Oxopimeloyl-CoA => Glutaryl-CoA. 3-Oxopimeloyl-CoA + CoA <=> Glutaryl-CoA + Acetyl-CoA (R05586, EC 2.3.1.16). Catalysed by acetyl-CoA acyltransferase: P262_05428, P262_01735.
* Crotonoyl-CoA => (S)-3-Hydroxybutanoyl-CoA. (S)-3-Hydroxybutanoyl-CoA <=> Crotonoyl-CoA + H2O (R03026, EC 4.2.1.17). Catalysed by 3-hydroxyacyl-CoA dehydrogenase / enoyl-CoA hydratase / 3-hydroxybutyryl-CoA epimerase: P262_01738; 3-hydroxyacyl-CoA dehydrogenase / enoyl-CoA hydratase / 3-hydroxybutyryl-CoA epimerase / enoyl-CoA isomerase: P262_05426.
* Acetoacetyl-CoA => Acetyl-CoA. 2 Acetyl-CoA <=> CoA + Acetoacetyl-CoA (R00238, EC 2.3.1.16, 2.3.1.9). Catalysed by acetyl-CoA C-acetyltransferase: P262_01067; acetyl-CoA acyltransferase: P262_05428, P262_01735.
